ROS detoxification in Escherichia coli DEC7B
Subsystem of AGORA2 Escherichia coli DEC7B, a genome-scale metabolic model of Escherichia coli DEC7B, version 2.01. It holds 3 reactions and 8 genes.

1. Superoxide Dismutase (SPODM), EC 1.15.1.1
   2 H+ + 2 superoxide → Hydrogen peroxide + O2  (cytosol)
   Genes: ECDEC7B_RS04410 or (WP_000007283.1 or ECDEC7B_RS15425) or ECDEC7B_RS15465 or WP_001297064.1

2. hydrogen peroxide reductase (thioredoxin) (THIORDXi), EC 1.11.1.7
   Hydrogen peroxide + Reduced thioredoxin → 2 H2O + Oxidized thioredoxin  (cytosol)
   Genes: ECDEC7B_RS05070

3. Hydrogen-Peroxide:Hydrogen-Peroxide Oxidoreductase Ec:1.11.1.6 (r0010)
   2 Hydrogen peroxide → 2 H2O + O2  (cytosol)
   Genes: (ECDEC7B_RS15055 or ECDEC7B_RS04245) or (ECDEC7B_RS04245 or ECDEC7B_RS15055)

Genes: ECDEC7B_RS04410, WP_000007283.1, ECDEC7B_RS15425, ECDEC7B_RS15465, WP_001297064.1, ECDEC7B_RS05070, ECDEC7B_RS15055, ECDEC7B_RS04245